A KEGG organism pathway
Organism: Rathayibacter toxicus 70137 (Prokaryotes > Bacteria > Actinomycetota > Rathayibacter)
Genes are placed on KEGG's reference pathway by orthology. The organism may not use every step.

[Reaction sequence 1]
Step 1: 3-Phospho-D-glycerate => 3-Phosphonooxypyruvate. 3-Phospho-D-glycerate + NAD+ <=> 3-Phosphonooxypyruvate + NADH + H+ (R01513, EC 1.1.1.95). Catalysed by D-3-phosphoglycerate dehydrogenase / 2-oxoglutarate reductase: TI83_04160.
Step 2: 3-Phosphonooxypyruvate => O-Phospho-L-serine. O-Phospho-L-serine + 2-Oxoglutarate <=> 3-Phosphonooxypyruvate + L-Glutamate (R04173, EC 2.6.1.52). Catalysed by phosphoserine aminotransferase: TI83_03390.
Step 3: O-Phospho-L-serine => L-Serine. O-Phospho-L-serine + H2O <=> L-Serine + Orthophosphate (R00582, EC 3.1.3.3). Catalysed by phosphoserine phosphatase: TI83_06605, TI83_10285.

[Reaction sequence 2 (genes listed for only part of it)]
Step 1: 5-Amino-6-(1-D-ribitylamino)uracil => 5-Amino-5-(4-hydroxybenzyl)-6-(D-ribitylimino)-5,6-dihydrouracil. Reaction R12161. No gene is listed for this step.
Step 2: 5-Amino-5-(4-hydroxybenzyl)-6-(D-ribitylimino)-5,6-dihydrouracil => 7,8-Didemethyl-8-hydroxy-5-deazariboflavin. Reaction R12162. No gene is listed for this step.
Step 3: New starting compound: (2S)-2-Phospholactate => (2S)-Lactyl-2-diphospho-5'-guanosine. (2S)-2-Phospholactate + GTP <=> (2S)-Lactyl-2-diphospho-5'-guanosine + Diphosphate (R09397, EC 2.7.7.68). Catalysed by 2-phospho-L-lactate/phosphoenolpyruvate guanylyltransferase: TI83_07560.
Step 4: (2S)-Lactyl-2-diphospho-5'-guanosine + 7,8-Didemethyl-8-hydroxy-5-deazariboflavin => Coenzyme F420-0. 7,8-Didemethyl-8-hydroxy-5-deazariboflavin + (2S)-Lactyl-2-diphospho-5'-guanosine <=> Coenzyme F420-0 + GMP (R09398, EC 2.7.8.28). Catalysed by LPPG:FO 2-phospho-L-lactate transferase: TI83_05460.
Step 5: Coenzyme F420-0 => Coenzyme F420-1. Coenzyme F420-0 + GTP + L-Glutamate <=> Coenzyme F420-1 + GDP + Orthophosphate (R09399, EC 6.3.2.31). Catalysed by coenzyme F420-0:L-glutamate ligase / coenzyme F420-1:gamma-L-glutamate ligase: TI83_07565.
Step 6: Coenzyme F420-1 => Coenzyme F420. Coenzyme F420-1 + GTP + L-Glutamate <=> Coenzyme F420 + GDP + Orthophosphate (R09400, EC 6.3.2.34). Catalysed by coenzyme F420-0:L-glutamate ligase / coenzyme F420-1:gamma-L-glutamate ligase: TI83_07565.

[Reaction sequence 3 (genes listed for only part of it)]
Step 1: D-Ribulose 5-phosphate + Formaldehyde => D-arabino-Hex-3-ulose 6-phosphate. Reaction R05338. No gene is listed for this step.
Step 2: D-arabino-Hex-3-ulose 6-phosphate => D-Fructose 6-phosphate. Reaction R05339. No gene is listed for this step.
Step 3: D-Fructose 6-phosphate => D-Fructose 1,6-bisphosphate. ATP + D-Fructose 6-phosphate <=> ADP + D-Fructose 1,6-bisphosphate (R00756, EC 2.7.1.11). Catalysed by ATP-dependent phosphofructokinase / diphosphate-dependent phosphofructokinase: TI83_02055.
Step 4: D-Fructose 1,6-bisphosphate <=> D-Glyceraldehyde 3-phosphate. D-Fructose 1,6-bisphosphate <=> Glycerone phosphate + D-Glyceraldehyde 3-phosphate (R01068, EC 4.1.2.13). Catalysed by fructose-bisphosphate aldolase, class II: TI83_08255.

[Further reactions]
  Glycine => L-Serine. 5,10-Methylenetetrahydrofolate + Glycine + H2O <=> Tetrahydrofolate + L-Serine (R00945, EC 2.1.2.1). Catalysed by glycine hydroxymethyltransferase: TI83_03140.
  2-Phospho-D-glycerate <=> Phosphoenolpyruvate. 2-Phospho-D-glycerate <=> Phosphoenolpyruvate + H2O (R00658, EC 4.2.1.11). Catalysed by enolase 1/2/3: eno (TI83_03745).
  Phosphoenolpyruvate => Oxaloacetate. Orthophosphate + Oxaloacetate <=> H2O + Phosphoenolpyruvate + CO2 (R00345, EC 4.1.1.31). Catalysed by phosphoenolpyruvate carboxylase: TI83_04880.
  Acetate <=> Acetyl phosphate. ATP + Acetate <=> ADP + Acetyl phosphate (R00315, EC 2.7.2.1). Catalysed by acetate kinase: TI83_09460.
  Acetate <=> Acetyl-CoA. ATP + Acetate + CoA <=> AMP + Diphosphate + Acetyl-CoA (R00235, EC 6.2.1.1). Catalysed by acetyl-CoA synthetase: TI83_09375, TI83_01170.
  3-Sulfopyruvate => Sulfoacetaldehyde. 3-Sulfopyruvate <=> Sulfoacetaldehyde + CO2 (R05774, EC 4.1.1.79). Catalysed by sulfopyruvate decarboxylase subunit alpha: TI83_02860; sulfopyruvate decarboxylase subunit beta: TI83_02250.
  D-Fructose 1,6-bisphosphate => D-Fructose 6-phosphate. D-Fructose 1,6-bisphosphate + H2O <=> D-Fructose 6-phosphate + Orthophosphate (R00762, EC 3.1.3.11). Catalysed by fructose-1,6-bisphosphatase II: glpX (TI83_08250).
  L-Serine => 5,10-Methylenetetrahydromethanopterin. L-Serine + 5,6,7,8-Tetrahydromethanopterin <=> 5,10-Methylenetetrahydromethanopterin + Glycine + H2O (R09099, EC 2.1.2.1). Catalysed by glycine hydroxymethyltransferase: TI83_03140.
  2-Phospho-D-glycerate <=> 3-Phospho-D-glycerate (R01518, EC 5.4.2.11). Catalysed by 2,3-bisphosphoglycerate-dependent phosphoglycerate mutase: TI83_03270.
  Phosphoenolpyruvate => Enolpyruvoyl-2-diphospho-5'-guanosine. Phosphoenolpyruvate + GTP <=> Enolpyruvoyl-2-diphospho-5'-guanosine + Diphosphate (R12646, EC 2.7.7.105). Catalysed by 2-phospho-L-lactate/phosphoenolpyruvate guanylyltransferase: TI83_07560.
  Enolpyruvoyl-2-diphospho-5'-guanosine + 7,8-Didemethyl-8-hydroxy-5-deazariboflavin => Dehydro coenzyme F420-0. Enolpyruvoyl-2-diphospho-5'-guanosine + 7,8-Didemethyl-8-hydroxy-5-deazariboflavin <=> GMP + Dehydro coenzyme F420-0 (R12648, EC 2.7.8.28). Catalysed by LPPG:FO 2-phospho-L-lactate transferase: TI83_05460.

Name of this pathway: Methane metabolism - Rathayibacter toxicus 70137
KEGG pathway rtx00680
Class: Metabolism > Energy metabolism

[Modules complete in this genome]
  Serine biosynthesis, glycerate-3P => serine (M00020)
